Lysine metabolism in Leptotrichia wadei KA00185
Subsystem of AGORA2 Leptotrichia wadei KA00185, a genome-scale metabolic model of Leptotrichia wadei KA00185, version 2.01. It holds 6 reactions and 5 genes.
Reactions are grouped by the subsystem they have in other AGORA2 strains.

- 2-Oxoglutarate + N6-Acetyl-LL-2,6-diaminoheptanedioate <-> N Acetyl L 2 amino 6 oxopimelate + L-glutamate in the cytoplasm. Acetyl-L,L-diaminopimelate aminotransferase (EC 2.6.1.-), encoded by HMPREF3180_RS09995. MetaNetX MNXR36038.
- Water + N6-Acetyl-LL-2,6-diaminoheptanedioate -> LL-2,6-Diaminoheptanedioate + Acetate in the cytoplasm. N-acetyl-L,L-diaminopimelate deacetylase irreversible, encoded by HMPREF3180_RS08155.
- LL-2,6-Diaminoheptanedioate <-> meso-2,6-Diaminoheptanedioate in the cytoplasm. diaminopimelate epimerase (EC 5.1.1.7), encoded by HMPREF3180_RS08525. MetaNetX MNXR1432.
- meso-2,6-Diaminoheptanedioate + proton -> Carbon dioxide + L-lysine in the cytoplasm. diaminopimelate decarboxylase (EC 4.1.1.20), encoded by HMPREF3180_RS08545. MetaNetX MNXR1430.
- proton + L-lysine -> 1,5-Diaminopentane + Carbon dioxide in the cytoplasm. lysine decarboxylase (EC 4.1.1.18), encoded by HMPREF3180_RS08780. MetaNetX MNXR3346.
- L-2-Amino-6-oxopimelate -> Water + proton + 2,3,4,5-Tetrahydrodipicolinate in the cytoplasm. L-2-Amino-6-oxopimelate conversion to 2,3,4,5-Tetrahydrodipicolinate (spontaneous), no gene assigned. MetaNetX MNXR15641.